One subsystem of KBase model GCF_000183345.1, a genome-scale metabolic model of Escherichia coli O83:H1 str. NRG 857C: 3 reactions and 3 genes.
The model file names no subsystems; reactions are grouped by the subsystem or pathway that their identifiers have in BiGG, VMH, KEGG or MetaCyc, so a group may be only a fragment of its pathway.

reaction | equation | compartment | EC | gene rule | PMID
UDP-N-acetylmuramate:L-alanine ligase (ADP-forming) | ATP + L-Alanine + UDP-MurNAc => ADP + Phosphate + H+ + UDP-N-acetylmuramoyl-L-alanine | cytosol | 6.3.2.8 | NRG857_00465 | -
UDP-N-acetylmuramoyl-L-alanine:D-glutamate ligase(ADP-forming) | ATP + D-Glutamate + UDP-N-acetylmuramoyl-L-alanine => ADP + Phosphate + H+ + UDP-N-acetylmuramoyl-L-alanyl-D-glutamate | cytosol | 6.3.2.9 | NRG857_00450 | -
glutamate racemase | L-Glutamate <=> D-Glutamate | cytosol | 5.1.1.3 | NRG857_19840 | -

Subsystem: D-Glutamine and D-glutamate metabolism